AGORA2 Staphylococcus aureus M0270: ROS detoxification
Organism: Staphylococcus aureus M0270
3 reactions and 8 genes.

reaction | equation | compartment | EC | gene rule | PMID
SPODM: Superoxide Dismutase | 2 H+ + 2 superoxide → Hydrogen peroxide + O2 | cytosol | 1.15.1.1 | (B957_RS07475 or B957_RS15700) or (B957_RS07475 or B957_RS15700) | -
THIORDXi: hydrogen peroxide reductase (thioredoxin) | Hydrogen peroxide + Reduced thioredoxin → 2 H2O + Oxidized thioredoxin | cytosol | 1.11.1.7 | B957_RS13055 or B957_RS17705 or B957_RS11430 or B957_RS11460 or B957_RS06020 | -
r0010: Hydrogen-Peroxide:Hydrogen-Peroxide Oxidoreductase Ec:1.11.1.6 | 2 Hydrogen peroxide → 2 H2O + O2 | cytosol | 1.11.1.6 | B957_RS14375 | -